One subsystem of bin_26_metaspades (gzampieri/coco_paper), a genome-scale metabolic model of an organism or community that the file does not name: 10 reactions and 2 genes.
The model file names no subsystems; reactions are grouped by the subsystem or pathway that their identifiers have in BiGG, VMH, KEGG or MetaCyc, so a group may be only a fragment of its pathway.

reaction | equation | compartment | EC | gene rule | PMID
3-methylbutanoic acid transport via diffusion (extracellular to periplasm) | 3-Methylbutanoic acid [extracellular space] <-> 3-Methylbutanoic acid [periplasm] | several | - | bin_26_metaspades__18_16 | -
3OXOADPt LPAREN ex RPAREN | 3-Oxoadipate [extracellular space] <-> 3-Oxoadipate [periplasm] | several | - | - | -
4-Hydroxybenzoate transport (extracellular) | 4-Hydroxybenzoate [extracellular space] <-> 4-Hydroxybenzoate [periplasm] | several | - | bin_26_metaspades__18_16 | -
Butanol transport via diffusion (extracellular to periplasm) | Butanol [extracellular space] <-> Butanol [periplasm] | several | - | bin_26_metaspades__18_16 | -
Fe-enterobactin transport via ton system (extracellular) | Fe-enterobactin [extracellular space] + H+ [periplasm] -> H+ [cytosol] + Fe-enterobactin [periplasm] | several | - | - | -
Guanine transport via diffusion (extracellular to periplasm) | Guanine [extracellular space] <-> Guanine [periplasm] | several | - | bin_26_metaspades__18_16 | -
4-hydroxyphenylacetate transport via diffusion (extracellular to periplasm) | 4-Hydroxyphenylacetate [extracellular space] <-> 4-Hydroxyphenylacetate [periplasm] | several | - | bin_26_metaspades__4_110 | -
Protoheme transport irreversible out via diffusion (periplasm to extracellular) | Protoheme [periplasm] -> Protoheme [extracellular space] | several | - | - | -
Salmochelin S4 Fe III transport via ton system extracellular | H+ [periplasm] + Salmochelin-S4-Fe-III [extracellular space] -> H+ [cytosol] + Salmochelin-S4-Fe-III [periplasm] | several | - | - | -
Toluene  outer membrane porin transport | Toluene [extracellular space] <-> Toluene [periplasm] | several | - | bin_26_metaspades__18_16 | -

Subsystem: Transport, Outer Membrane